Cardiolipin Biosynthesis CL(a-13:0/a-15:0/17:0/i-19:0) (SMP0411278)

Organism: Mus musculus
Category: Metabolite Pathway / Metabolic

Summary
Cardiolipin (CL) is an important component of the inner mitochondrial membrane where it constitutes about 20% of the total lipid composition. It is essential for the optimal function of numerous enzymes that are involved in mitochondrial energy metabolism (Wikipedia). Cardiolipin biosynthesis occurs mainly in the mitochondria, but there also exists an alternative synthesis route for CDP-diacylglycerol that takes place in the endoplasmic reticulum. This second route may supplement this pathway. All membrane-localized enzymes are coloured dark green in the image. First, dihydroxyacetone phosphate (or glycerone phosphate) from glycolysis is used by the cytosolic enzyme glycerol-3-phosphate dehydrogenase [NAD(+)] to synthesize sn-glycerol 3-phosphate. Second, the mitochondrial outer membrane enzyme glycerol-3-phosphate acyltransferase esterifies an acyl-group to the sn-1 position of sn-glycerol 3-phosphate to form 1-acyl-sn-glycerol 3-phosphate (lysophosphatidic acid or LPA). Third, the enzyme 1-acyl-sn-glycerol-3-phosphate acyltransferase converts LPA into phosphatidic acid (PA or 1,2-diacyl-sn-glycerol 3-phosphate) by esterifying an acyl-group to the sn-2 position of the glycerol backbone. PA is then transferred to the inner mitochondrial membrane to continue cardiolipin synthesis. Fourth, magnesium-dependent phosphatidate cytidylyltransferase catalyzes the conversion of PA into CDP-diacylglycerol. Fifth, CDP-diacylglycerol--glycerol-3-phosphate 3-phosphatidyltransferase synthesizes phosphatidylglycerophosphate (PGP). Sixth, phosphatidylglycerophosphatase and protein-tyrosine phosphatase dephosphorylates PGP to form phosphatidylglycerol (PG). Last, cardiolipin synthase catalyzes the synthesis of cardiolipin by transferring a phosphatidyl group from a second CDP-diacylglycerol to PG. It requires a divalent metal cation cofactor.

Proteins
Glycerol-3-phosphate dehydrogenase [NAD(+)], cytoplasmic (Gpd1, P13707); Glycerol-3-phosphate dehydrogenase [NAD(+)], cytoplasmic (Gpd1, Q5DTS5); 1-Acyl-sn-glycerol-3-phosphate acyltransferase epsilon (Agpat5, Q9D1E8); 1-acyl-sn-glycerol-3-phosphate acyltransferase epsilon (Agpat5, Q8CGN6); Phosphatidate cytidylyltransferase 2 (Cds2, Q99L43); Phosphatidate cytidylyltransferase 2 (Cds2, Q6NSU1); CDP-diacylglycerol--glycerol-3-phosphate 3-phosphatidyltransferase, mitochondrial (Pgs1, Q8BHF7); CDP-diacylglycerol--glycerol-3-phosphate 3-phosphatidyltransferase, mitochondrial (Pgs1, Q8R4R7); Phosphatidylglycerophosphatase and protein-tyrosine phosphatase 1 (Ptpmt1, Q66GT5); Phosphatidylglycerophosphatase and protein-tyrosine phosphatase 1 (Ptpmt1, Q9D622); Glycerol-3-phosphate acyltransferase; Cardiolipin synthase

Genes in the diagram
Gpam, Crls1

Metabolites
Anteisopentadecanoyl-CoA; Anteisotridecanoyl-CoA; CDP-DG(a-13:0/a-15:0); Coenzyme A; Cytidine monophosphate; Cytidine triphosphate; Dihydroxyacetone phosphate; Glycerol 3-phosphate; Hydrogen Ion; LysoPA(a-13:0/0:0); NAD; NADH; PA(a-13:0/a-15:0); PG(16:0/16:0); PGP(a-13:0/a-15:0); Phosphate; Pyrophosphate; Water

Reactions among these elements
1. Dihydroxyacetone phosphate + NADH => Glycerol 3-phosphate + NAD; catalyst: Glycerol-3-phosphate dehydrogenase [NAD(+)], cytoplasmic (Gpd1)
2. Anteisotridecanoyl-CoA + Glycerol 3-phosphate => Coenzyme A + LysoPA(a-13:0/0:0); catalyst: Glycerol-3-phosphate acyltransferase
3. LysoPA(a-13:0/0:0) + Anteisopentadecanoyl-CoA => PA(a-13:0/a-15:0) + Coenzyme A; catalyst: 1-Acyl-sn-glycerol-3-phosphate acyltransferase epsilon
4. Cytidine triphosphate + PA(a-13:0/a-15:0) => Pyrophosphate + CDP-DG(a-13:0/a-15:0); catalyst: Phosphatidate cytidylyltransferase 2
5. CDP-DG(a-13:0/a-15:0) + Glycerol 3-phosphate => PGP(a-13:0/a-15:0) + Cytidine monophosphate; catalyst: CDP-diacylglycerol--glycerol-3-phosphate 3-phosphatidyltransferase, mitochondrial

References
PMID 3027100, PMID 3755721, PMID 3015943, PMID 1721057, PMID 16682971, PMID 16141072